283165.4 (emmamglass/PATHGENN): Reactions with no subsystem
Organism: Bartonella quintana str. Toulouse
129 reactions and 96 genes.
The model names genes by KEGG entries, such as thap:FNC98_15825. These are probably homologs, not this organism's own genes.

reaction | equation | compartment | EC | gene rule | PMID
O3-Acetyl-L-serine acetate-lyase (adding hydrogen sulfide) | H2S2O3 + O-Acetyl-L-serine + trdrd <=> Acetate + Sulfite + L-Cysteine + trdox + H+ | cytosol | 2.5.1.47, 2.5.1.49 | thap:FNC98_15825 | -
biotin-synthase--ala-L-producing | 2 S-Adenosyl-L-methionine + L-Cysteine + Dethiobiotin => L-Alanine + 2 L-Methionine + BIOT + 2 Deoxyadenosine | cytosol | - | - | -
N-Acetylmuramoyl-Ala amidohydrolase | N-Acetylmuramoyl-Ala + H2O <=> N-Acetyl-D-muramoate + L-Alanine | cytosol | 3.5.1.28 | jeh:EJN90_06415 or pkd:F8A10_02060 or bqu:BQ09900 or mas:Mahau_2804 or dov:DSCO28_44340 or stc:str2006 or bqu:BQ05880 or meku:HUW50_01510 or acit:HPK19_21440 | -
Protein biosynthesis | 0.5 L-Alanine + 0.25 L-Arginine + 0.5 L-Asparagine + 0.5 L-Aspartate + 0.05 L-Cysteine + 0.25 L-Glutamine + 0.5 L-Glutamate + 0.5 Glycine + 0.05 L-Histidine + 0.5 L-Isoleucine + 0.5 L-Leucine + 0.5 L-Lysine + 0.25 L-Methionine + 0.5 L-Phenylalanine + 0.25 L-Proline + 0.5 L-Serine + 0.5 L-Threonine + 0.05 L-Tryptophan + 0.25 L-Tyrosine + 0.5 L-Valine + H2O + 20 ATP => Protein biosynthesis + 20 ADP + 20 Phosphate | cytosol | - | - | -
Biomass Reaction | 0.4 Protein biosynthesis + 0.15 RNA transcription + 0.05 DNA replication + 0.05 Lipid + 0.2 Cofactor Pool + 20 H2O + 20 ATP => Biomass + 20 ADP + 20 Phosphate | cytosol | - | - | -
Protein Synthesis C | 0.031 L-Cystine + 1.527 L-Glutamate + 0.044 Glycine + 1.153 L-Alanine + 5.7e-05 L-Lysine + 0.414 L-Aspartate + 0.096 L-Arginine + 0.612 L-Serine + 0.123 L-Methionine + 0.004 L-Tryptophan + 0.313 L-Phenylalanine + 0.244 L-Tyrosine + 1.509 L-Leucine + 0.091 L-Histidine + 0.762 L-Proline + 0.249 L-Valine + 0.175 L-Threonine + 0.464 L-Isoleucine <=> Protein | cytosol | - | - | -
rxn05787 | Protein <=> L-Glutamyl-tRNA-Glu | cytosol | - | - | -
Glutamyl-tRNA synthetase, mitochondrial | ATP + L-Glutamate <=> PPi + AMP + L-Glutamyl-tRNA-Glu | cytosol | - | - | -
L Glutamate Trna Glu Ligase Amp Forming | 33 ATP + 26 L-Glutamate + 12 tRNA-Glu <=> 22 PPi + 43 AMP + 39 H+ + 6 L-Glutamyl-tRNA-Glu | cytosol | - | - | -
Protein synthesis (B. subtilis) | 0.4928 L-Glutamate + 0.7723 Glycine + 0.5051 L-Alanine + 0.6114 L-Lysine + 0.2801 L-Aspartate + 0.3653 L-Arginine + 0.4928 L-Glutamine + 0.4091 L-Serine + 0.2145 L-Methionine + 0.1028 L-Tryptophan + 0.3329 L-Phenylalanine + 0.2097 L-Tyrosine + 0.1073 L-Cysteine + 0.6555 L-Leucine + 0.1546 L-Histidine + 0.3041 L-Proline + 0.2801 L-Asparagine + 0.5807 L-Valine + 0.3526 L-Threonine + 0.5107 L-Isoleucine <=> Protein | cytosol | - | - | -
aminopeptidase (met-ala) | L-met-L-ala + H2O <=> L-Alanine + L-Methionine | cytosol | - | - | -
Selenocysteine reductase | Pyridoxine phosphate + Selenocysteine <=> Pyridoxal phosphate + L-Alanine + H+ + Selenide | cytosol | - | - | -
RXN-11040 | Selenide <=> Selenocysteine | cytosol | - | - | -
Octanoyl [Acp] Sulfur Sulfurtransferase | 2 S + S-Adenosyl-L-methionine + Octanoyl-ACP <=> Lipoyl-ACP + L-Methionine + H+ + 5'-Deoxyadenosine | cytosol | - | bqu:BQ04950 | -
Protein N6 Octanoyl Lysine Sulfur Sulfurtransferase | Protein N6-(octanoyl)lysine + S-Adenosyl-L-methionine + 2 S <=> Protein N6-(lipoyl)lysine + L-Methionine + H+ + 5'-Deoxyadenosine | cytosol | - | bqu:BQ04950 | -
Cofactor Pool | 0.005 Mn2+ + 0.005 BIOT + 0.005 PAN + 0.005 Pyridoxol + 0.005 Folate + 0.005 Nicotinamide + 0.005 ABEE + 0.005 Riboflavin + 0.005 Thiamin + 0.005 Co2+ + 0.005 Mg + 0.005 Na+ + 0.005 Ca2+ + 0.005 Fe2+ + 0.005 K+ + 0.005 Cl- + 0.005 Acetyl-CoA + 0.0005 CoA + 0.0005 FAD + 0.005 NAD + 0.005 NADH + 0.005 NADP + 0.005 NADPH + 0.005 ATP + 0.005 ADP + 0.5 Phosphate + 0.005 PPi + 0.005 GTP + 0.005 GDP => Cofactor Pool | cytosol | - | - | -
R02818 | L-Cysteine => L-Serine | cytosol | - | - | -
L-serine:tRNASec ligase (AMP-forming) | L-Serine + tRNA(Sec) + ATP <=> L-Seryl-tRNA(Sec) + 2 ADP + PPi + AMP | cytosol | 6.1.1.11 | bqu:BQ04770 | -
biotin synthase (ala-L producing) | L-Cysteine + Dethiobiotin => L-Alanine + 2 H+ + BIOT | cytosol | - | - | -
rxn11118 | 2 L-Cysteine => 2 H+ + L-Cystine | cytosol | - | - | -
4-(phosphonooxy)threonine:NAD oxidoreductase | NAD + 4-(Phosphonooxy)-threonine => NADH + CO2 + 3-Amino-2-oxopropyl phosphate | cytosol | 1.1.1.262 | bqu:BQ04590 or rhj:HZY79_12550 | -
Pled | 2 GTP <=> cdiGMP + 2 PPi + 2 H+ | cytosol | 2.7.7.65 | woc:BA177_04115 or mbu:Mbur_2108 or din:Selin_2550 or mmh:Mmah_1021 or sfu:Sfum_0719 or mbu:Mbur_1899 or caby:Cabys_1654 or gba:J421_2715 | -
glutathione-disulfide reductase | NADH + H+ + Oxidized glutathione <=> NAD + 2 GSH | cytosol | 1.8.1.7 | bqu:BQ06800 | -
2-(S-Glutathionyl)acetyl chloride:glutathione R-transferase | GSH + 2-(S-Glutathionyl)acetyl chloride <=> 2-(S-Glutathionyl)acetyl glutathione | cytosol | 2.5.1.18 | - | -
Se-Adenosylselenohomocysteine hydrolase | Se-Adenosylselenohomocysteine + H2O <=> Selenohomocysteine + Adenosine | cytosol | 3.3.1.1 | bqu:BQ00290 | -
Dihydrolipoamide Dehydrogenase | Dihydrolipoamide + NAD <=> Lipoamide + NADH + H+ | cytosol | 1.8.1.4 | bqu:BQ04940 or bqu:BQ13400 | -
PYRUVATEDECARB-RXN | Pyruvate + H+ + Lipoamide => S-Acetyldihydrolipoamide + CO2 | cytosol | 1.2.4.1 | bqu:BQ04910 or bqu:BQ04920 | -
3-Methyl-2-Oxobutanoate:Lipoamide Oxidoreductase(Decarboxylating And Acceptor-2-Methylpropanoylating) | H+ + 3-Methyl-2-oxobutanoate + Lipoamide => S-(2-Methylpropionyl)-dihydrolipoamide + CO2 | cytosol | 1.2.4.4 | vbl:L21SP4_02476 | -
2-oxoisovalerate dehydrogenase, putative / 3-methyl-2-oxobutanoate dehydrogenase, putative / branched-chain alpha-keto acid dehydrogenase E1 alpha subunit, putative | 2-Oxo-3-methylvalerate + H+ + Lipoamide <=> S-(2-Methylbutanoyl)-dihydrolipoamide + CO2 | cytosol | 1.2.4.4 | vbl:L21SP4_02476 | -
4-Methyl-2-Oxopentanoate:[Dihydrolipoyllysine-Residue (2-Methylpropanoyl)Transferase] Lipoyllysine 2-Oxidoreductase (Decarboxylating, Acceptor-2-Methylpropanoylating) | 4MOP + Lipoamide <=> S-(3-Methylbutanoyl)-dihydrolipoamide-E + CO2 | cytosol | 1.2.4.4 | vbl:L21SP4_02476 | -
Monocarboxylic acid amide amidohydrolase | Monocarboxylic acid amide + H2O <=> Carboxylic acid + NH3 | cytosol | 3.5.1.4 | vei:Veis_0353 or lagg:B0E33_10030 | -
2-oxoglutarate synthase | CO2 + H+ + Succinyl-CoA + Reducedferredoxin <=> CoA + 2-Oxoglutarate + Oxidizedferredoxin | cytosol | 1.2.7.3 | mmil:sm9_1878 | -
Glutamate Synthase | NADPH + 2-Oxoglutarate + H+ + Glutamine <=> NADP + 2 L-Glutamate | cytosol | 1.4.1.13 | - | -
(FeFe)-hydrogenase | 2 H+ + 2 Reducedferredoxin <=> H2 + 2 Oxidizedferredoxin | cytosol | 1.12.7.2, 1.12.99.- | cpo:COPRO5265_0933 or barc:AOA65_1904 or thg:TCELL_1277 | -
thiosulfate reductase | H2S2O3 + H2 => H+ + Sulfite + H2S | cytosol | - | - | -
rxn41598_c | 40 H2O + 40 ATP + N2 + 12 Reduced-ferredoxins <=> 40 ADP + 40 Phosphate + 2 NH3 + 26 H+ + 3 H2 + 12 Oxidized-ferredoxins | cytosol | 1.18.6.2 | - | -
RXN-1161 | Nitrite + 6 Reduced-ferredoxins <=> H2O + NH3 + 6 Oxidized-ferredoxins | cytosol | 1.7.7.- | - | -
L-lysine:[tRNA(Ile2)]-cytidine34 ligase (AMP-forming) | [tRNA(Ile2)]-cytidine34 + ATP + L-Lysine <=> [tRNA(Ile2)]-lysidine34 + H2O + PPi + AMP | cytosol | 6.3.4.19 | bqu:BQ11760 | -
(Deoxyribonucleotide)n:5'-phospho-(deoxyribonucleotide)m ligase (AMP-forming) | DNA 5'-phosphate + ATP <=> DNA + PPi + AMP | cytosol | 6.5.1.1 | mgos:DIU38_006105 or ppsy:AOC04_12150 | -
(Deoxyribonucleotide)n:5'-phospho-(deoxyribonucleotide)m ligase (AMP-forming, NMN-forming) | NAD + DNA 5'-phosphate <=> AMP + Nicotinamide ribonucleotide + DNA | cytosol | 6.5.1.2 | rum:CK1_05510 or bqu:BQ08760 | -
NADH:(quinone-acceptor) oxidoreductase | Vitamin K + NADH + H+ <=> Reduced Vitamin K + NAD | cytosol | 1.6.5.2 | mpw:MPR_3659 or dat:HRM2_16600 | -
tRNA-guanine:queuine tRNA-ribosyltransferase | Base Q + tRNA guanine <=> tRNA queuine + Guanine | cytosol | 2.4.2.29 | btr:BT_1431 or bvn:BVwin_08840 or bgr:Bgr_12310 | -
[enzyme]-S-sulfanylcysteine:tRNA-uridine sulfurtransferase(ATP-hydrolysing) | tRNA uridine + C15812 + ATP <=> C15811 + tRNA containing s2U + PPi + AMP | cytosol | 2.8.1.4 | bqu:BQ09430 | -
tRNA uridine 5-carboxymethylaminomethyl modification | Glycine + 5-Formyltetrahydrofolate + AH2 + tRNA containing s2U <=> A + tRNA containing cnm5s2U + H2O + Tetrahydrofolate | cytosol | - | acra:BSY15_1429 or bqu:BQ13570 or bqu:BQ13560 or sus:Acid_1088 or lcj:NCTC11976_00662 | -
Butanoyl Coa Acceptor 2 3 Oxidoreductase | Butyryl-CoA + A <=> Crotonyl-CoA + AH2 | cytosol | 1.3.8.1 | fnu:FN1424 | -
ATP:N-acetyl-D-glucosamine 1-phosphotransferase | ATP + N-Acetyl-beta-D-glucosamine <=> 2-acetamido-2-deoxy-1-O-phosphonato-alpha-D-glucopyranose + ADP + H+ | cytosol | 2.7.1.162 | bqu:BQ00270 | -
ATP:adenylylsulfate 3'-phosphotransferase | Adenylylselenate + ATP <=> 3'-Phosphoadenylylselenate + ADP + H+ | cytosol | 2.7.1.25 | sphj:BSL82_05280 or anc:GBB76_10480 or lug:FPZ22_04235 or hoe:IMCC20628_04704 | -
rxn03282 | 5beta-Cholestane-3alpha,7alpha,26-triol + NAD <=> 3alpha,7alpha-Dihydroxy-5beta-cholestan-26-al + NADH + H+ | cytosol | 1.1.1.1 | bqu:BQ05280 | -
3alpha,7alpha-Dihydroxy-5beta-cholestan-26-al:NAD+ oxidoreductase | H2O + NAD + 3alpha,7alpha-Dihydroxy-5beta-cholestan-26-al <=> 3alpha,7alpha-Dihydroxy-5beta-cholestanate + NADH + 2 H+ | cytosol | 1.2.1.3 | bqu:BQ02840 | -
Aconitate Hydratase, Glyoxysome | Citrate <=> Isocitrate | cytosol | 4.2.1.3 | hyf:DTO96_101282 or bqu:BQ01090 | -
1.3.1.10-RXN | NADP + Acyl-[acyl-carrier protein] <=> trans-2,3-Dehydroacyl-[acyl-carrier protein] + NADPH + H+ | cytosol | 1.3.1.10, 1.3.1.104, 1.3.1.39 | bqu:BQ01200 or mrm:A7982_02081 or bqu:BQ03500 | -
menaquinol:O2 oxidoreductase (H+-transporting) | O2 + 2 Menaquinol <=> 2 H2O + 2 mql7 | cytosol | 1.10.3.12 | pbv:AR543_21415 or sscu:CEP64_08260 or blh:BaLi_c40520 or kyr:CVV65_10450 | -
R04989_c | NADPH + O2 + 2-Octaprenyl-6-methoxyphenol => 2-Octaprenyl-6-methoxy-1,4-benzoquinone + H2O + NADP + ADP | cytosol | 1.14.13.- | bqu:BQ12440 or bqu:BQ06030 | -
Atp:L-Selenomethione S-Adenosyltransferase | H2O + ATP + Selenomethionine <=> Se-Adenosylselenomethionine + Phosphate + PPi + H+ | cytosol | 2.5.1.6 | bqu:BQ02080 | -
Dolichyl-Diphosphooligosaccharide:Protein-L-Asparagine Oligopolysaccharidotransferase | Protein asparagine + Oligosaccharide-PP-Dol <=> Glycoprotein with the oligosaccharide chain attached by N-glycosyl linkage to protein L-asparagine + Dolichyl diphosphate | cytosol | 2.4.1.119, 2.4.99.18 | nfn:NFRAN_1376 | -
Glucose 6-Phosphate Dehydrogenase (G6P-A) | NADP + 6-O-phosphonato-alpha-D-glucopyranose <=> NADPH + H+ + 6-phospho-D-glucono-1-5-lactone | cytosol | 1.1.1.49 | bqu:BQ02930 | -
(S)-2-Aceto-2-hydroxybutanoate pyruvate-lyase (carboxylating) | 2-Oxobutyrate + 2-Hydroxyethyl-ThPP <=> TPP + 2-Aceto-2-hydroxybutanoate | cytosol | 2.2.1.6 | bvn:BVwin_06270 or bgr:Bgr_13670 or bhe:BH10920 or btr:BT_1560 | -
(S)-2-Acetolactate pyruvate-lyase (carboxylating) | Pyruvate + 2-Hydroxyethyl-ThPP <=> TPP + (2S)-2-hydroxy-2-methyl-3-oxobutanoate | cytosol | 2.2.1.6 | bvn:BVwin_06270 or bgr:Bgr_13670 or bhe:BH10920 or btr:BT_1560 | -
2-Acetolactate pyruvate-lyase (carboxylating) | Pyruvate + 2-Hydroxyethyl-ThPP <=> TPP + ALCTT | cytosol | 2.2.1.6 | bvn:BVwin_06270 or bgr:Bgr_13670 or bhe:BH10920 or btr:BT_1560 | -
4-Carboxy-4-hydroxy-2-oxoadipate hydro-lyase | 4-Carboxy-4-hydroxy-2-oxoadipate <=> 4-Carboxy-2-oxo-3-hexenedioate + H2O | cytosol | 4.2.1.80 | ebw:BWG_0239 | -
3'(2'),5'-BISPHOSPHATE-NUCLEOTIDASE-RXN | Adenosine 3-5-bisphosphate + H2O => Phosphate + AMP | cytosol | 3.1.3.7 | dat:HRM2_10850 | -
Acetaldehyde oxime hydro-lyase | Aldoxime <=> R-CN + H2O | cytosol | 4.99.1.5 | noh:G5V57_16060 | -
CTP: 2-C-Methyl-D-erythritol 4-phosphate cytidylyltransferase | PPi + 4--cytidine5-diphospho-2-C-methyl-D-erythritol => 2-C-methyl-D-erythritol4-phosphate + ADP + CTP | cytosol | 2.7.7.60 | bqu:BQ04980 | -
CTP,CTP,ATP:tRNA cytidylyl,cytidylyl,adenylyltransferase | tRNA precursor + ATP + 2 CTP <=> tRNA with a 3' CCA end + 3 PPi | cytosol | 2.7.7.72 | bme:BMEI0463 | -
ATP:tRNA adenylyltransferase | tRNA with a 3' CC + ATP <=> PPi + H+ + tRNA with a 3' CCA end | cytosol | 2.7.7.72 | bme:BMEI0463 | -
CTP:tRNA cytidylyltransferase | CTP + tRNA precursor <=> tRNA with a 3' cytidine + PPi | cytosol | 2.7.7.72 | bme:BMEI0463 | -
CTP:tRNA cytidylyltransferase | CTP + tRNA with a 3' cytidine <=> tRNA with a 3' CC + PPi + H+ | cytosol | 2.7.7.72 | bme:BMEI0463 | -
RNA transcription | 0.5 CTP + 0.5 UTP + 2 ATP + 0.5 GTP + H2O => RNA transcription + 2 ADP + 2 Phosphate + PPi | cytosol | - | - | -
2-Propyn-1-al:NAD+ oxidoreductase | 2-Propyn-1-al + H2O + NAD <=> Propynoate + NADH + 2 H+ | cytosol | 1.2.1.3 | bqu:BQ02840 | -
Minor Teichoic Acid Synthesis (N=30) | 30 UDP-N-acetyl-D-galactosamine + 30 H2O + 30 UDP-glucose <=> tcam + 30 UDP + 60 H+ + 30 UMP | cytosol | - | - | -
TECA4S | H2O + 30 UDP-glucose + 30 UDP-N-acetyl-D-galactosamine <=> 30 UDP + 30 H+ + 30 UMP + tcam | cytosol | - | - | -
L-Aspartate:ammonia ligase (ADP-forming) | ATP + NH3 + L-Aspartate => L-Asparagine + ADP + Phosphate + H+ | cytosol | 6.3.1.4 | - | -
aminopeptidase (gly-asn) | gly-L-asn + H2O <=> Glycine + L-Asparagine | cytosol | - | - | -
Glycine/Sarcosine/Dimethylglycine N-Methyltransferase | 3 S-Adenosyl-L-methionine + Glycine <=> BET + 3 S-Adenosyl-homocysteine + 3 H+ | cytosol | 2.1.1.162 | - | -
precorrin-6Y C5,15-methyltransferase (decarboxylating) | Cobalt-precorrin 6B + 2 S-Adenosyl-L-methionine <=> Cobalt-precorrin 8 + CO2 + 2 S-Adenosyl-homocysteine + H+ | cytosol | 2.1.1.132 | mfc:BRM9_1092 | -
S-adenosyl-L-methionine:rRNA (guanine-N2-)-methyltransferase | rRNA + S-Adenosyl-L-methionine <=> rRNA containing N2-methylguanine + S-Adenosyl-homocysteine | cytosol | 2.1.1.171, 2.1.1.172, 2.1.1.173 | got:AXE85_05220 or tag:Tagg_0876 or dsf:UWK_00711 or hhz:NCTC10839_01071 or bqu:BQ01970 or bqu:BQ02480 | -
S-Adenosyl-L-methionine:tRNA (guanine-N1-)-methyltransferase | S-Adenosyl-L-methionine + tRNA guanine <=> tRNA containing N1-methylguanine + S-Adenosyl-homocysteine + H+ | cytosol | - | bqu:BQ12740 | -
para-aminobenzoate synthetase component II | L-Glutamine + Chorismate => ABEE + Pyruvate + L-Glutamate + H+ | cytosol | - | - | -
DNA replication | dATP + 0.5 dCTP + TTP + 0.5 dGTP + 4 ATP + H2O => DNA replication + 4 ADP + 4 Phosphate + PPi | cytosol | - | - | -
diacylglycerol kinase (n-C14:0) | 1,2-Diacyl-sn-glycerol ditetradecanoyl + ATP <=> ADP + 1,2-ditetradecanoyl-sn-glycerol 3-phosphate | cytosol | 2.7.1.107 | - | -
1-tetradecanoyl-sn-glycerol 3-phosphate O-acyltransferase (n-C14:0) | 1-tetradecanoyl-sn-glycerol 3-phosphate + H+ + Myristoyl-ACP <=> 1,2-ditetradecanoyl-sn-glycerol 3-phosphate + ACP | cytosol | 2.3.1.51 | - | -
acyl-ACP:sn-glycerol-3-phosphate 1-O-acyltransferase | Acyl-[acyl-carrier protein] + Glycerol-3-phosphate <=> 1-Acyl-sn-glycerol 3-phosphate + ACP | cytosol | 2.3.1.15 | bqu:BQ05470 or bqu:BQ06400 | -
acyl-ACP:1-acyl-sn-glycerol-3-phosphate 2-O-acyltransferase | 1-Acyl-sn-glycerol 3-phosphate + Acyl-[acyl-carrier protein] <=> 1,2-diacyl-sn-glycerol 3-phosphate + ACP | cytosol | 2.3.1.51 | bqu:BQ13210 | -
Phosphatidic acid synthase (Ecoli) | 0.14 Hexadecenoyl-ACP + 0.72 Palmitoyl-ACP + 0.1 Tetradecenoyl-ACP + Glycerol-3-phosphate + 0.04 Myristoyl-ACP + Octadecenoyl-ACP <=> 1,2-diacyl-sn-glycerol 3-phosphate + 2 ACP | cytosol | - | - | -
glycerol-3-phosphate acyltransferase (C14:0) | Glycerol-3-phosphate + Myristoyl-ACP <=> 1-tetradecanoyl-sn-glycerol 3-phosphate + ACP | cytosol | 2.3.1.15 | - | -
rxn11310 | 15 NADPH + 15 H+ + 8 Malonyl-acyl-carrierprotein- + Acyl-[acyl-carrier protein] <=> Octadecenoyl-ACP + 8 H2O + 15 NADP + 8 CO2 + 8 ACP | cytosol | - | - | -
Fatty acid biosynthesis (n-C18:2) | 14 NADPH + 13 H+ + Acetoacetyl-ACP + 7 Malonyl-acyl-carrierprotein- <=> Octadecynoyl-ACP + 8 H2O + 14 NADP + 7 CO2 + 7 ACP | cytosol | - | - | -
fatty-acyl-ACP hydrolase | H2O + Octadecynoyl-ACP <=> octadecadienoate (n-C18:2) + ACP | cytosol | - | - | -
fatty-acyl-ACP synthase (n-C14:1ACP), mitochondrial | 3 NADPH + O2 + 2 H+ + Dodecanoyl-ACP + Malonyl-acyl-carrierprotein- <=> 3 H2O + 3 NADP + CO2 + ACP + Tetradecenoyl-ACP | cytosol | - | - | -
Fatty acid biosynthesis (n-C16:0) | 14 NADPH + 13 H+ + Acetoacetyl-ACP + 6 Malonyl-acyl-carrierprotein- <=> 7 H2O + 14 NADP + 6 CO2 + 6 ACP + Palmitoyl-ACP | cytosol | - | - | -
fatty-acyl-ACP synthase (n-C16:1ACP), mitochondrial | 3 NADPH + O2 + 2 H+ + Myristoyl-ACP + Malonyl-acyl-carrierprotein- <=> 3 H2O + 3 NADP + CO2 + ACP + Hexadecenoyl-ACP | cytosol | - | - | -
Butyryl [Acyl Carrier Protein] Malonyl [Acyl Carrier Protein] C Acyltransferase Decarboxylating | 18 H+ + 15 Butyryl-ACP + 4 Malonyl-acyl-carrierprotein- <=> 4 CO2 + 4 3-Oxohexanoyl-[acp] + 15 ACP | cytosol | - | - | -
phospholipase B (phosphatidylcholine), yeast-specific | H2O + 0.005 Lecithin <=> 0.05 ocdca + 0.02 Decanoate + 0.06 ddca + 0.1 Myristic acid + 0.17 hexadecenoate + 0.09 octadecadienoate (n-C18:2) + 0.27 Palmitate + 0.5 Glycerophosphocholine + 0.24 octadecenoate | cytosol | - | - | -
episterol ester hydrolase, yeast-specific | 0.01 episterol ester, yeast-specific + H2O <=> 0.01 Episterol + H+ + 0.02 Palmitate + 0.03 ocdca + 0.015 Myristic acid + 0.655 hexadecenoate + 0.01 hexacosanoate + 0.27 octadecenoate | cytosol | - | - | -
Phospholipase A1 (phosphatidate, n-C18:0) (periplasm) | H2O + 1,2-dioctadecanoyl-sn-glycerol 3-phosphate <=> 2-octadecanoyl-sn-glycerol 3-phosphate + H+ + ocdca | cytosol | 3.1.1.32 | - | -
Lysophospholipase L2 (2-acylglycerophosphotidate, n-C18:0) | H2O + 2-octadecanoyl-sn-glycerol 3-phosphate <=> 2 H+ + Glycerol-3-phosphate + ocdca | cytosol | 3.1.1.5 | - | -
Phosphatidylglycerol synthase (n-C14:0) | CDP-1,2-ditetradecanoylglycerol + Glycerol-3-phosphate <=> Phosphatidylglycerophosphate ditetradecanoyl + CMP | cytosol | 2.7.8.5 | - | -
Lipid composition | 0.005 Phosphatidylglycerophosphate ditetradecanoyl + 0.005 Phosphatidylglycerophosphate dihexadecanoyl + 0.005 Phosphatidylglycerol dioctadecanoyl + 0.005 Diglucosyl-1,2 dipalmitoylglycerol + 0.005 Diglucosyl-1,2 dimyristoylglycerol + 0.005 Monoglucosyl-1,2 dipalmitoylglycerol + 0.005 Monoglucosyl-1,2 dimyristoylglycerol => Lipid | cytosol | - | - | -
Lysophospholipase L1 (2-acylglycerophosphotidate, n-C14:0) (periplasm) | H2O + 1-tetradecanoyl-sn-glycerol 3-phosphate <=> H+ + Glycerol-3-phosphate + Myristic acid | cytosol | 3.1.1.5 | - | -
Phosphatidylglycerol synthase (n-C16:0) | Glycerol-3-phosphate + CDP-1,2-dihexadecanoylglycerol <=> Phosphatidylglycerophosphate dihexadecanoyl + CMP | cytosol | 2.7.8.5 | - | -
b-ketoacyl synthetase (n-C16:1) | 13 NADPH + Acetyl-CoA + 19 H+ + 7 Malonyl-CoA <=> 6 H2O + 13 NADP + 8 CoA + 7 CO2 + hexadecenoate | cytosol | - | - | -
b-ketoacyl synthetase (n-C18:1) | 15 NADPH + Acetyl-CoA + 22 H+ + 8 Malonyl-CoA <=> octadecenoate + 7 H2O + 15 NADP + 9 CoA + 8 CO2 | cytosol | - | - | -
fatty acid synthase (n-C14:0) | 2 NADPH + 3 H+ + Malonyl-CoA + ddca => H2O + 2 NADP + CoA + CO2 + Myristic acid | cytosol | - | - | -
CDP-Diacylglycerol pyrophostatase (n-C14:0) | CDP-1,2-ditetradecanoylglycerol + H2O <=> CMP + H+ + 1,2-ditetradecanoyl-sn-glycerol 3-phosphate | cytosol | 3.6.1.26 | - | -
myristoyl-UDP-glucosyltransferase (monoglucosyl) | UDP-glucose + 1,2-Diacyl-sn-glycerol ditetradecanoyl <=> Monoglucosyl-1,2 dimyristoylglycerol + UDP | cytosol | - | - | -
myristoyl-UDP-glucosyltransferase (diglucosyl) | UDP-glucose + Monoglucosyl-1,2 dimyristoylglycerol <=> Diglucosyl-1,2 dimyristoylglycerol + UDP | cytosol | - | - | -
CDP diacylglycerol inositon 3-phosphatidyltransferase | CDP-1,2-dihexadecanoylglycerol + L-Inositol <=> 1-Phosphatidyl-myo-inositol + CMP + H+ | cytosol | - | - | -
phospholipase C | H2O + 1-Phosphatidyl-myo-inositol <=> H+ + Inositol 1-phosphate + 1,2-Diacyl-sn-glycerol dihexadecanoyl | cytosol | - | - | -
palmitoyl-UDP-glucosyltransferase (monoglucosyl) | 1,2-Diacyl-sn-glycerol dihexadecanoyl + UDP-glucose <=> Monoglucosyl-1,2 dipalmitoylglycerol + UDP | cytosol | - | - | -
palmitoyl-UDP-glucosyltransferase (diglucosyl) | UDP-glucose + Monoglucosyl-1,2 dipalmitoylglycerol <=> Diglucosyl-1,2 dipalmitoylglycerol + UDP | cytosol | - | - | -
Sodium Pump | H2O [extracellular] + ATP [cytosol] + 2 K+ [extracellular] + 3 Na+ [extracellular] <=> 2 K+ [cytosol] + 3 Na+ [cytosol] + ADP [cytosol] + Phosphate [cytosol] + H+ [cytosol] | several | 3.6.3.9, 7.2.2.l | - | -
Choline:oxygen 1-oxidoreductase | 2 Choline + O2 => 2 Betaine aldehyde + 2 H2O | cytosol | 1.1.3.17 | - | -
rxn06477 | Cycloartenol <=> Zymosterol | cytosol | - | - | -
rxn03190 | Zymosterol + 2 CO2 => 6 NADPH + 6 O2 + 6 H+ | cytosol | 1.1.1.170, 1.1.1.270, 1.14.13.72 | - | -
Pyridoxal 5'-Phosphate Synthase (Glutamine Hydrolyzing) | NH3 + ribose-5-phosphate + Glyceraldehyde3-phosphate => 4 H2O + Phosphate + Pyridoxal phosphate + H+ | cytosol | 4.3.3.6 | - | -
Urea Amidohydrolase | 2 Urea + 2 H2O => 2 CO2 + 3 NH3 | cytosol | - | - | -
Imidazole Glycerol Phosphate Synthase | Glutamine + phosphoribulosylformimino-AICAR-phosphate => imidazole acetol-phosphate + H2O + L-Glutamate + H+ + AICAR | cytosol | 2.4.2.-, 4.2.1.19 | - | -
Imidazoleglycerol-phosphate dehydratase | episterol ester, yeast-specific <=> H2O + imidazole acetol-phosphate | cytosol | - | - | -
acyl-CoA:malonyl-CoA C-acyltransferase (decarboxylating, oxoacyl- | Dihydromonacolin L => 11 NADPH + S-Adenosyl-L-methionine + Acetyl-CoA + 10 H+ + 8 Malonyl-CoA | cytosol | 2.3.1.161 | - | -
Acetyl-Coa Carboxylase (Biotin-Dependent) | Acetyl-CoA + Carboxybiotin-carboxyl-carrier protein <=> Malonyl-CoA + Holo-[carboxylase] | cytosol | 6.4.1.2 | bqu:BQ00320 or bqu:BQ13250 | -
fatty-acyl-CoA synthase (n-C18:0CoA) | 2 NADPH + 3 H+ + Malonyl-CoA + Palmitoyl-CoA => strcoa + H2O + 2 NADP + CoA + CO2 | cytosol | - | - | -
stearoyl-1-acylglycerol-3-phosphate O-acyltransferase | 1-octadecanoyl-sn-glycerol 3-phosphate + H+ + strcoa <=> 1,2-dioctadecanoyl-sn-glycerol 3-phosphate + CoA | cytosol | 2.3.1.51 | - | -
cardiolipin hydrolase (periplasm, n-C18:0) | cardiolipin tetraoctadecanoyl + H2O <=> Phosphatidylglycerol dioctadecanoyl + 1,2-dioctadecanoyl-sn-glycerol 3-phosphate | cytosol | - | - | -
cardiolipin synthase (periplasmic, n-C18:0) | 2 Phosphatidylglycerol dioctadecanoyl <=> Glycerol + cardiolipin tetraoctadecanoyl | cytosol | - | - | -
biotin carboxylase | ATP + H2CO3 + Holo-[carboxylase] <=> ADP + Phosphate + Carboxybiotin-carboxyl-carrier protein + H+ | cytosol | 6.3.4.14 | bqu:BQ06530 | -
Fatty acid oxidation (n-C16:0) | 7 NADH + PPi + AMP + 8 Acetyl-CoA + 8 H+ + 7 FADH2 => 7 H2O + ATP + 7 NAD + 8 CoA + 7 FAD + Palmitate | cytosol | - | - | -
protoporphyrinogen oxidase (anaerobic) | 3 Fumarate + ProtoporphyrinogenIX <=> 3 Succinate + Protoporphyrin | cytosol | 1.3.3.4 | - | -
rxn07060 | H2O => L-Serine | cytosol | 3.2.1.110 | - | -
L-Histidinol:NAD+ oxidoreductase | L-Histidinol + H2O + 2 NAD <=> L-Histidine + 2 NADH + 3 H+ | cytosol | 1.1.1.23 | - | -

Genes: bqu:BQ06530, thap:FNC98_15825, bqu:BQ04590, rhj:HZY79_12550, woc:BA177_04115, mbu:Mbur_2108, din:Selin_2550, mmh:Mmah_1021, sfu:Sfum_0719, mbu:Mbur_1899, caby:Cabys_1654, gba:J421_2715, acra:BSY15_1429, bqu:BQ13570, bqu:BQ13560, sus:Acid_1088, lcj:NCTC11976_00662, bqu:BQ06800, bqu:BQ00290, bqu:BQ04940, bqu:BQ13400, bqu:BQ04770, bqu:BQ04910, bqu:BQ04920, jeh:EJN90_06415, pkd:F8A10_02060, bqu:BQ09900, mas:Mahau_2804, dov:DSCO28_44340, stc:str2006, bqu:BQ05880, meku:HUW50_01510, acit:HPK19_21440, vbl:L21SP4_02476, vei:Veis_0353, lagg:B0E33_10030, mmil:sm9_1878, mfc:BRM9_1092, bqu:BQ11760, bqu:BQ05470, bqu:BQ06400, mgos:DIU38_006105, ppsy:AOC04_12150, bqu:BQ00320, bqu:BQ13250, mpw:MPR_3659, dat:HRM2_16600, btr:BT_1431, bvn:BVwin_08840, bgr:Bgr_12310, got:AXE85_05220, tag:Tagg_0876, dsf:UWK_00711, hhz:NCTC10839_01071, bqu:BQ01970, bqu:BQ02480, bqu:BQ09430, cpo:COPRO5265_0933, barc:AOA65_1904, thg:TCELL_1277, bqu:BQ00270, sphj:BSL82_05280, anc:GBB76_10480, lug:FPZ22_04235, hoe:IMCC20628_04704, bqu:BQ05280, bqu:BQ12740, hyf:DTO96_101282, bqu:BQ01090, bqu:BQ01200, mrm:A7982_02081, bqu:BQ03500, rum:CK1_05510, bqu:BQ08760, pbv:AR543_21415, sscu:CEP64_08260, blh:BaLi_c40520, kyr:CVV65_10450, bqu:BQ12440, bqu:BQ06030, bqu:BQ02080, nfn:NFRAN_1376, bme:BMEI0463, fnu:FN1424, bqu:BQ04950, bqu:BQ02930, bvn:BVwin_06270, bgr:Bgr_13670, bhe:BH10920, btr:BT_1560, ebw:BWG_0239, dat:HRM2_10850, bqu:BQ13210, noh:G5V57_16060, bqu:BQ04980, bqu:BQ02840